One subsystem of 1226753.6 (emmamglass/ProbioticsAndWomensHealth), a genome-scale metabolic model of Mycolicibacterium mucogenicum DSM 44124: 23 reactions and 52 genes.
The model file names no subsystems; reactions are grouped by the subsystem or pathway that their identifiers have in BiGG, VMH, KEGG or MetaCyc, so a group may be only a fragment of its pathway.
Gene identifiers with a prefix, such as mema:MMAB1_0883, appear to be sequence matches in KEGG and can belong to other species.

1. 2-Oxosuccinamate amidohydrolase, EC 3.5.1.-, 3.5.1.3
   2-Oxosuccinamate + H2O ⇌ NH3 + Oxaloacetate  (cytosol)
   Genes: mema:MMAB1_0883 or emt:CPZ25_003180 or pms:KNP414_04018

2. 2-oxoglutarate-glutamate aminotransferase, EC 2.6.1.1
   2-Oxoglutarate + L-Aspartate ⇌ L-Glutamate + Oxaloacetate  (cytosol)
   Genes: taq:TO73_2338

3. Glucosamine--Fructose-6-Phosphate Aminotransferase (Isomerizing), EC 2.6.1.16
   L-Glutamine + D-fructose-6-phosphate ⇌ D-Glucosamine phosphate + L-Glutamate  (cytosol)
   Genes: msa:Mycsm_01103 or mdx:BTO20_27035 or mye:AB431_06820 or red:roselon_00100

4. GLUDC, EC 4.1.1.15
   L-Glutamate + H+ → CO2 + GABA  (cytosol)
   Genes: miz:BAB75_21325

5. Gaba Transaminase, EC 2.6.1.19
   2-Oxoglutarate + GABA ⇌ L-Glutamate + 4-Oxobutanoate  (cytosol)
   Genes: mmv:MYCMA_2340

6. Glutamate-Ammonia Ligase, EC 6.3.1.2
   ATP + NH3 + L-Glutamate → ADP + Phosphate + L-Glutamine + H+  (cytosol)
   Genes: mmin:MMIN_08560 or mvq:MYVA_5389 or mrh:MycrhN_4889 or myn:MyAD_17755 or miz:BAB75_20245 or myv:G155_18395

7. AS, EC 6.3.5.4
   L-Aspartate + L-Glutamine + H2O + ATP → AMP + L-Glutamate + L-Asparagine + PPi + 2 H+  (cytosol)
   Genes: brn:D1F64_16755 or mgro:FZ046_22280 or mgro:FZ046_16000

8. GOGAT, EC 1.4.1.13
   NADP + 2 L-Glutamate ⇌ NADPH + 2-Oxoglutarate + L-Glutamine + H+  (cytosol)
   Genes: myn:MyAD_00640 or fpe:Ferpe_2010 or mle:ML0062 or mdx:BTO20_01965 or mne:D174_10195 or vbl:L21SP4_01293 or haf:C8233_13210

9. 2-Oxoglutaramate amidohydrolase, EC 3.5.1.-, 3.5.1.111, 3.5.1.3
   2-Oxoglutaramate + H2O ⇌ NH3 + 2-Oxoglutarate  (cytosol)
   Genes: mema:MMAB1_0883 or emt:CPZ25_003180 or pms:KNP414_04018

10. Glutamate Dehydrogenase 2, EC 1.4.1.3, 1.4.1.4
   H2O + NADP + L-Glutamate ⇌ NADPH + NH3 + 2-Oxoglutarate + H+  (cytosol)
   Genes: myn:MyAD_00640 or fpe:Ferpe_2010 or mle:ML0062 or mdx:BTO20_01965 or myv:G155_24065 or mne:D174_10195 or vbl:L21SP4_01293 or haf:C8233_13210

11. L-Glutamate:NAD+ oxidoreductase (deaminating), EC 1.4.1.2, 1.4.1.3, 1.4.1.4
   H2O + NAD + L-Glutamate ⇌ NADH + NH3 + 2-Oxoglutarate + H+  (cytosol)
   Genes: mgro:FZ046_23780 or roa:Pd630_LPD07484

12. ALT, EC 2.6.1.2
   2-Oxoglutarate + L-Alanine ⇌ Pyruvate + L-Glutamate  (cytosol)
   Genes: myv:G155_03425

13. L-Alanine:NAD+ oxidoreductase (deaminating), EC 1.4.1.1
   H2O + NAD + L-Alanine ⇌ NADH + NH3 + Pyruvate + H+  (cytosol)
   Genes: mgo:AFA91_26245

14. (S)-1-Pyrroline-5-Carboxylate:Nadp+ Oxidoreductase, EC 1.5.1.12
   2 H2O + NADP + 1-Pyrroline-5-carboxylate ⇌ NADPH + L-Glutamate + H+  (cytosol)
   Genes: mauu:NCTC10437_04256

15. 1-Pyrroline-5-Carboxylate Dehydrogenase, EC 1.5.1.12
   2 H2O + NAD + 1-Pyrroline-5-carboxylate ⇌ NADH + L-Glutamate + H+  (cytosol)
   Genes: mauu:NCTC10437_04256

16. GLUN, EC 3.5.1.2, 3.5.1.38, 6.3.5.4
   H2O + L-Glutamine → NH3 + L-Glutamate  (cytosol)
   Genes: haxi:HAALTHF_04080n or fsy:FsymDg_3316 or myv:G155_13870 or myn:MyAD_12715

17. ASNN, EC 3.5.1.1, 3.5.1.38
   H2O + L-Asparagine → NH3 + L-Aspartate  (cytosol)
   Genes: rer:RER_56400 or alo:CRK58039 or slau:SLA_1544 or mphl:MPHLCCUG_02845

18. L-Aspartate ammonia-lyase, EC 3.5.1.38, 4.3.1.1
   L-Aspartate ⇌ Fumarate + NH3  (cytosol)
   Genes: arq:BWQ92_11255 or ial:IALB_2646

19. 2-(Nomega-L-arginino)succinate arginine-lyase (fumarate-forming), EC 4.3.2.1
   L-Argininosuccinate ⇌ L-Arginine + Fumarate  (cytosol)
   Genes: cbol:CGC65_22565 or myn:MyAD_16850

20. ARGSS, EC 6.3.4.5
   ATP + L-Aspartate + Citrulline → L-Argininosuccinate + PPi + AMP + 2 H+  (cytosol)
   Genes: myv:G155_17160

21. L-ASPARTATE-OXIDASE-RXN, EC 1.4.3.16, 1.4.3.2
   H2O + O2 + L-Aspartate → NH3 + H2O2 + Oxaloacetate  (cytosol)
   Genes: myn:MyAD_13525

22. Succinate-Semialdehyde Dehydrogenase (Nad(P)+), EC 1.2.1.16, 1.2.1.79
   4-Oxobutanoate + H2O + NADP ⇌ NADPH + Succinate + 2 H+  (cytosol)
   Genes: mnv:MNVI_19830 or tpr:Tpau_3952 or mvq:MYVA_4711 or hdl:HALDL1_15620 or miz:BAB75_24105 or mce:MCAN_17421

23. Succinate-semialdehyde dehydrogenase, EC 1.2.1.16, 1.2.1.24
   H2O + NAD + 4-Oxobutanoate ⇌ NADH + Succinate + 2 H+  (cytosol)
   Genes: mnv:MNVI_19830 or tpr:Tpau_3952 or mvq:MYVA_4711 or hdl:HALDL1_15620 or miz:BAB75_24105 or mce:MCAN_17421

Genes: brn:D1F64_16755, mgro:FZ046_22280, mgro:FZ046_16000, rer:RER_56400, alo:CRK58039, slau:SLA_1544, mphl:MPHLCCUG_02845, mnv:MNVI_19830, tpr:Tpau_3952, mvq:MYVA_4711, hdl:HALDL1_15620, miz:BAB75_24105, mce:MCAN_17421, arq:BWQ92_11255, ial:IALB_2646, msa:Mycsm_01103, mdx:BTO20_27035, mye:AB431_06820, red:roselon_00100, mema:MMAB1_0883, emt:CPZ25_003180, pms:KNP414_04018, miz:BAB75_21325, mmin:MMIN_08560, mvq:MYVA_5389, mrh:MycrhN_4889, myn:MyAD_17755, miz:BAB75_20245, myv:G155_18395, myn:MyAD_00640, fpe:Ferpe_2010, mle:ML0062, mdx:BTO20_01965, mne:D174_10195, vbl:L21SP4_01293, haf:C8233_13210, myv:G155_24065, mgo:AFA91_26245, haxi:HAALTHF_04080n, fsy:FsymDg_3316, myv:G155_13870, myn:MyAD_12715, mgro:FZ046_23780, roa:Pd630_LPD07484, myv:G155_17160, cbol:CGC65_22565, myn:MyAD_16850, taq:TO73_2338, myv:G155_03425, mmv:MYCMA_2340, mauu:NCTC10437_04256, myn:MyAD_13525

Subsystem: Alanine, aspartate and glutamate metabolism